# D-Amino acid metabolism - Microbacterium sp. HA-8
KEGG pathway mici00470
Organism: Microbacterium sp. HA-8 (Prokaryotes > Bacteria > Actinomycetota > Microbacterium)
Projected from a reference pathway through KEGG orthologs, so not all of it need apply to this organism.
Class: Metabolism > Metabolism of other amino acids

Reactions
* L-Alanine <=> D-Alanine (R00401, EC 5.1.1.1). Catalysed by alanine racemase: alr (AB2L57_04525).
* D-Alanine => D-Alanyl-D-alanine. ATP + 2 D-Alanine <=> ADP + Orthophosphate + D-Alanyl-D-alanine (R01150, EC 6.3.2.4). Catalysed by D-alanine-D-alanine ligase: AB2L57_09940.
* D-Glutamine => D-Glutamate. D-Glutamine + H2O <=> D-Glutamate + Ammonia (R01579, EC 3.5.1.2). Catalysed by glutaminase: glsA (AB2L57_11710); phosphoribosylformylglycinamidine synthase subunit PurQ / glutaminase: purQ (AB2L57_00605).
* D-Glutamate => UDP-N-acetylmuramoyl-L-alanyl-D-glutamate. ATP + UDP-N-acetylmuramoyl-L-alanine + D-Glutamate <=> ADP + Orthophosphate + UDP-N-acetylmuramoyl-L-alanyl-D-glutamate (R02783, EC 6.3.2.9). Catalysed by UDP-N-acetylmuramoylalanine--D-glutamate ligase: murD (AB2L57_08465).
* L-Glutamate <=> D-Glutamate (R00260, EC 5.1.1.3). Catalysed by glutamate racemase: murI (AB2L57_11175).
* LL-2,6-Diaminoheptanedioate <=> meso-2,6-Diaminoheptanedioate (R02735, EC 5.1.1.7). Catalysed by diaminopimelate epimerase: dapF (AB2L57_07415).
* meso-2,6-Diaminoheptanedioate => L-Lysine. meso-2,6-Diaminoheptanedioate <=> L-Lysine + CO2 (R00451, EC 4.1.1.20). Catalysed by diaminopimelate decarboxylase: lysA (AB2L57_12890).
